One subsystem of Path2Models BMID000000140943, a genome-scale metabolic model of Mycoplasma arthritidis (strain 158L3-1): 16 reactions and 6 genes.
The model assigns no subsystems; reactions are grouped by the KEGG pathway of their KEGG reaction, so a group may be only a fragment of its pathway. Arrows are two-way because the pipeline did not curate directions.

- (6R)-5,10-methylenetetrahydrofolate + H2O + glycine <=> L-serine + (6S)-5,6,7,8-tetrahydrofolate in the intracellular. 5,10-Methylenetetrahydrofolate:glycine hydroxymethyltransferase (EC 2.1.2.1), encoded by MARTH_orf743 or MetaCyc_GHIZ_562_MONOMER.
- (6S)-5,6,7,8-tetrahydrofolate + N-formylmethionyl-tRNA(fMet) <=> 10-formyltetrahydrofolate(2-) + Met-tRNA(Met) in the intracellular. 10-Formyltetrahydrofolate:L-methionyl-tRNA N-formyltransferase (EC 2.1.2.9), encoded by MARTH_orf816.
- H2O + (6R)-5,10-methenyltetrahydrofolate <=> H(+) + 10-formyltetrahydrofolate(2-) in the intracellular. 5,10-Methenyltetrahydrofolate 5-hydrolase (decyclizing) (EC 3.5.4.9, 6.3.4.3), encoded by MARTH_orf383 or MetaCyc_GHIZ_305_MONOMER.
- ATP + formate + (6S)-5,6,7,8-tetrahydrofolate <=> 10-formyltetrahydrofolate(2-) + ADP + phosphate in the intracellular. Formate:tetrahydrofolate ligase (ADP-forming) (EC 3.5.4.9, 6.3.4.3), no gene assigned.
- H2O + 10-formyltetrahydrofolate(2-) <=> H(+) + formate + (6S)-5,6,7,8-tetrahydrofolate in the intracellular. 10-Formyltetrahydrofolate amidohydrolase (EC 3.5.1.10), no gene assigned.
- D-alanine zwitterion + (6R)-5,10-methylenetetrahydrofolate + H2O <=> 2-methylserine zwitterion + (6S)-5,6,7,8-tetrahydrofolate in the intracellular. 5,10-Methylenetetrahydrofolate:D-alanine 2-hydroxymethyltransferase (EC 2.1.2.7), encoded by MARTH_orf743.
- NH4(+) + dihydrolipoylprotein + (6R)-5,10-methylenetetrahydrofolate <=> (6S)-5,6,7,8-tetrahydrofolate + S(8)-aminomethyldihydrolipoylprotein in the intracellular. S-aminomethyldihydrolipoylprotein:(6S)-tetrahydrofolate aminomethyltransferase (ammonia-forming) (EC 2.1.2.10), encoded by MARTH_orf743.
- H(+) + 5-methyltetrahydrofolate(2-) + dimethyl sulfide <=> trimethylsulfonium + (6S)-5,6,7,8-tetrahydrofolate in the intracellular. Trimethylsulfonium:tetrahydrofolate N-methyltransferase (EC 2.1.1.19), no gene assigned.
- L-methionine zwitterion + (6S)-5,6,7,8-tetrahydrofolate <=> homocysteine zwitterion + 5-methyltetrahydrofolate(2-) in the intracellular. 5-Methyltetrahydrofolate:L-homocysteine S-methyltransferase (EC 2.1.1.13, 2.1.1.14), no gene assigned.
- H(+) + NADH(2-) + (6R)-5,10-methylenetetrahydrofolate <=> 5-methyltetrahydrofolate(2-) + NAD(+) in the intracellular. 5-methyltetrahydrofolate:NAD+ oxidoreductase (EC 1.5.1.20), no gene assigned.
- 2 H(+) + 2 reduced ferredoxin + (6R)-5,10-methylenetetrahydrofolate <=> 2 oxidized ferredoxin + 5-methyltetrahydrofolate(2-) in the intracellular. 5-methyltetrahydrofolate:ferredoxin oxidoreductase (EC 1.5.7.1), no gene assigned.
- (6R)-5,10-methylenetetrahydrofolate + NAD(+) <=> NADH(2-) + (6R)-5,10-methenyltetrahydrofolate in the intracellular. 5,10-methylenetetrahydrofolate:NAD+ oxidoreductase (EC 1.5.1.15, 1.5.1.5), encoded by MARTH_orf383 or MetaCyc_GHIZ_305_MONOMER.
- (6R)-5,10-methylenetetrahydrofolate + NADP(+) <=> (6R)-5,10-methenyltetrahydrofolate + NADPH in the intracellular. 5,10-methylenetetrahydrofolate:NADP+ oxidoreductase (EC 1.5.1.5), encoded by MARTH_orf383 or MetaCyc_GHIZ_305_MONOMER.
- H(+) + dihydrofolate(2-) + NADPH <=> NADP(+) + (6S)-5,6,7,8-tetrahydrofolate in the intracellular. 5,6,7,8-tetrahydrofolate:NADP+ oxidoreductase (EC 1.5.1.3), no gene assigned.
- H(+) + N(2)-formyl-N(1)-(5-phospho-D-ribosyl)glycinamide(2-) + (6S)-5,6,7,8-tetrahydrofolate <=> 10-formyltetrahydrofolate(2-) + N(1)-(5-phospho-D-ribosyl)glycinamide(1-) in the intracellular. 10-Formyltetrahydrofolate:5'-phosphoribosylglycinamide formyltransferase (EC 2.1.2.2), encoded by MetaCyc_GHIZ_617_MONOMER.
- (6R)-5,10-methylenetetrahydrofolate + dUMP <=> dTMP + dihydrofolate(2-) in the intracellular. 5,10-Methylenetetrahydrofolate:dUMP C-methyltransferase (EC 2.1.1.45), no gene assigned.

Subsystem: One carbon pool by folate